gapfilled_Bifidobacterium adolescentis_atcc_15703 (hariszaf/metabolic_toy_model): Valine, leucine and isoleucine biosynthesis
Organism: an organism or community that the file does not name
11 reactions and 10 genes.
The model file names no subsystems; reactions are grouped by the subsystem or pathway that their identifiers have in BiGG, VMH, KEGG or MetaCyc, so a group may be only a fragment of its pathway.

- 2,3-Dihydroxy-3-methylvalerate + NADP ⇌ (R)-3-Hydroxy-3-methyl-2-oxopentanoate + NADPH + H+ in the cytosol. (R)-2,3-Dihydroxy-3-methylpentanoate:NADP+ oxidoreductase (isomerizing) (EC 1.1.1.86), encoded by ENSB:vJz7ivQhqCSS5k2 or ENSB:NyxJjPSIIQ8b2DI.
- NADH + CO2 + 2-Oxobutyrate ⇌ D-erythro-3-Methylmalate + NAD in the cytosol. (2R,3S)-3-methylmalate:NAD+ oxidoreductase (EC 1.1.1.85), encoded by ENSB:NlOzliBOCySd7IC.
- 3-Isopropylmalate ⇌ H2O + 2-Isopropylmaleate in the cytosol. 3-Isopropylmalate hydro-lyase (EC 4.2.1.33), encoded by (ENSB:RTTlNFPB_ffEzGZ and ENSB:YabazeK_XLhUVfl) or ENSB:RTTlNFPB_ffEzGZ or ENSB:YabazeK_XLhUVfl.
- 2-Isopropylmalate ⇌ 2-Isopropylmaleate + H2O in the cytosol. 2-Isopropylmalate hydro-lyase (EC 4.2.1.33), encoded by (ENSB:RTTlNFPB_ffEzGZ and ENSB:YabazeK_XLhUVfl) or ENSB:RTTlNFPB_ffEzGZ or ENSB:YabazeK_XLhUVfl.
- Pyruvate + L-Valine ⇌ L-Alanine + 3-Methyl-2-oxobutanoate in the cytosol. L-Valine:pyruvate aminotransferase (EC 2.6.1.66), encoded by ENSB:i3J5neYeToxBFii.
- 3-Methyl-2-oxobutanoate + H2O + Acetyl-CoA → CoA + H+ + 2-Isopropylmalate in the cytosol. acetyl-CoA:3-methyl-2-oxobutanoate C-acetyltransferase (thioester-hydrolysing, carboxymethyl-forming) (EC 2.3.3.13, 4.1.3.12), encoded by ENSB:Ud3A6VdLmCivLFz.
- NAD + 3-Isopropylmalate ⇌ 2-isopropyl-3-oxosuccinate + NADH + H+ in the cytosol. 3-Isopropylmalate:NAD+ oxidoreductase (EC 1.1.1.85), encoded by ENSB:NlOzliBOCySd7IC.
- H+ + 2-isopropyl-3-oxosuccinate → 4MOP + CO2 in the cytosol. 2-Oxo-4-methyl-3-carboxypentanoate decarboxylation, no gene assigned.
- 2,3-Dihydroxy-3-methylvalerate → 3MOP + H2O in the cytosol. (R)-2,3-Dihydroxy-3-methylpentanoate hydro-lyase (EC 4.2.1.9), encoded by ENSB:fEDg_31Wh4KE8cB.
- NADP + 2,3-Dihydroxy-isovalerate ⇌ 2-Oxo-3-hydroxyisovalerate + NADPH + H+ in the cytosol. (R)-2,3-Dihydroxy-3-methylbutanoate:NADP+ oxidoreductase (isomerizing) (EC 1.1.1.86), encoded by ENSB:vJz7ivQhqCSS5k2 or ENSB:NyxJjPSIIQ8b2DI.
- Pyruvate + H+ + 2-Oxobutyrate → CO2 + 2-Aceto-2-hydroxybutanoate in the cytosol. pyruvate:2-oxobutanoate acetaldehydetransferase (decarboxylating) (EC 2.2.1.6), encoded by ENSB:H-_0DEGs1FmvxOU or ENSB:5o9fiNGYK8D81N2.